A KEGG organism pathway
Organism: Burkholderia cepacia ATCC 25416 (Prokaryotes > Bacteria > Betaproteobacteria > Burkholderia)
Genes are placed on KEGG's reference pathway by orthology. The organism may not use every step.

Reactions:
- L-Tyrosine <=> 3-(4-Hydroxyphenyl)pyruvate. L-Tyrosine + 2-Oxoglutarate <=> 3-(4-Hydroxyphenyl)pyruvate + L-Glutamate (R00734, EC 2.6.1.57, 2.6.1.9). Catalysed by histidinol-phosphate aminotransferase: APZ15_01895, APZ15_05745, APZ15_34245; aromatic-amino-acid transaminase: APZ15_16370, APZ15_32055.
- Prephenate => 3-(4-Hydroxyphenyl)pyruvate. Prephenate + NAD+ <=> 3-(4-Hydroxyphenyl)pyruvate + CO2 + NADH + H+ (R01728, EC 1.3.1.12). Catalysed by prephenate dehydrogenase: APZ15_08920.

The pathway described above: Novobiocin biosynthesis - Burkholderia cepacia ATCC 25416
KEGG pathway bcep00401
Class: Metabolism > Biosynthesis of other secondary metabolites
